Pyrimidine synthesis in Acinetobacter baumannii AB 2008 23 01 01 7
Subsystem of AGORA2 Acinetobacter baumannii AB 2008 23 01 01 7, a genome-scale metabolic model of Acinetobacter baumannii AB 2008 23 01 01 7, version 2.01. It holds 9 reactions and 17 genes.

- 2 ATP + L-glutamine + H2O + Bicarbonate => 2 ADP + Carbamoyl phosphate + L-glutamate + 2 H+ + phosphate in the cytosol. Carbamoyl-Phosphate Synthase (Glutamine-Hydrolysing) (EC 6.3.5.5), encoded by 1221261.3.2471_1.peg or 1221261.3.2472_4.peg.
- L-aspartate + Carbamoyl phosphate => N-Carbamoyl-L-aspartate + H+ + phosphate in the cytosol. aspartate carbamoyltransferase (EC 2.1.3.2), encoded by 1221261.3.3538_5.peg.
- (S)-dihydroorotate + H2O <=> N-Carbamoyl-L-aspartate + H+ in the cytosol. Dihydroorotase (EC 3.5.2.3), encoded by 1221261.3.1819_6.peg or 1221261.3.3539_6.peg.
- ATP + L-glutamine + H2O + UTP => ADP + CTP + L-glutamate + 2 H+ + phosphate in the cytosol. CTP Synthase (Glutamine) (EC 6.3.4.2), encoded by 1221261.3.442_19.peg.
- (S)-dihydroorotate + Ubiquinone-8 => Orotate + Ubiquinol-8 in the cytosol. dihydoorotic acid dehydrogenase (quinone8) (EC 1.3.5.2), encoded by 1221261.3.363_12.peg.
- Orotate + 5-Phospho-alpha-D-ribose 1-diphosphate => Orotidine 5-phosphate + Diphosphate in the cytosol. Orotidine-5-phosphate pyrophosphate phosphoribosyltransferase (EC 2.4.2.10), encoded by 1221261.3.759_13.peg.
- H+ + Orotidine 5-phosphate => CO2 + UMP in the cytosol. Orotidine-5-Phosphate Decarboxylase (EC 4.1.1.23), encoded by 1221261.3.3664_14.peg.
- (S)-dihydroorotate + Menaquinone 8 => Menaquinol 8 + Orotate in the cytosol. dihydroorotic acid (menaquinone-8) (EC 1.3.5.2), encoded by 1221261.3.363_12.peg.
- alpha-D-Ribose 5-phosphate + uracil <=> H2O + Pseudouridine 5-phosphate in the cytosol. yUMP synthetase (EC 4.2.1.70), encoded by ((B757_RS0103205 or B757_RS0113245) and B757_RS0117450) or (B757_RS0103090 and unknown gene and B757_RS0115830 and (B757_RS0113160 or B757_RS0106490) and unknown gene and B757_RS0115970).